L-cysteine biosynthesis IX (Trichomonas vaginalis) in [Clostridium] innocuum
Subsystem of I46 (AGStecher/OMM12-Resource), a genome-scale metabolic model of [Clostridium] innocuum. It holds 3 reactions and 3 genes.

- O-Acetyl-L-serine + H2S -> Acetate + L-Cysteine in the cytosol. O3-acetyl-L-serine:hydrogen-sulfide 2-amino-2-carboxyethyltransferase (EC 2.5.1.47), encoded by QQR25275_1 or QQR25909_1. KEGG R00897; MetaNetX MNXR97007.
- 2-Oxoglutarate + phosphoserine <-> L-Glutamate + 3-Phosphonooxypyruvate in the cytosol. 3-Phosphoserine:2-oxoglutarate aminotransferase (EC 2.6.1.52), encoded by QQR25425_1. KEGG R04173; MetaNetX MNXR103225.
- 2-Oxoglutarate + 4-(Phosphonooxy)-threonine <-> L-Glutamate + 2-Oxo-3-hydroxy-4-phosphobutanoate in the cytosol. O-Phospho-4-hydroxy-L-threonine:2-oxoglutarate aminotransferase (EC 2.6.1.52), encoded by QQR25425_1. KEGG R05085; MetaNetX MNXR102169.